MicrobacteriumCGR1_model (morganerobert/MEMOTE-scores-Microbacterium-sp.CGR1-Acidithiobacillus-ferroxidans): Fatty acid activation
Organism: an organism or community that the file does not name
5 reactions and 3 genes.
The model file names no subsystems; reactions are grouped by the subsystem or pathway that their identifiers have in BiGG, VMH, KEGG or MetaCyc, so a group may be only a fragment of its pathway.

1. Fatty acid  CoA ligase  hexadecanoate (FACOAL160), EC 6.2.1.3
   ATP + CoA + Hexadecanoate (n-C16:0) <-> AMP + Palmitoyl-CoA (n-C16:0CoA) + Diphosphate  (cytosol)
   Genes: (AKG07_06225 or AKG07_12180) or AKG07_16425

2. fatty-acid-CoA ligase (hexadecenoate) (FACOAL161)
   ATP + CoA + Hexadecenoate (n-C16:1) <-> AMP + Hexadecenoyl-CoA (n-C16:1CoA) + Diphosphate  (cytosol)
   Genes: AKG07_06225 or AKG07_12180

3. fatty-acid-CoA ligase (octadecanoate) (FACOAL180), EC 6.2.1.3
   ATP + CoA + Octadecanoate (n-C18:0) -> AMP + Diphosphate + Stearoyl-CoA (n-C18:0CoA)  (cytosol)
   Genes: AKG07_06225 or AKG07_12180

4. fatty-acid-CoA ligase (octadecenoate) (FACOAL181)
   ATP + CoA + Octadecenoate (n-C18:1) <-> AMP + Octadecenoyl-CoA (n-C18:1CoA) + Diphosphate  (cytosol)
   Genes: AKG07_06225 or AKG07_12180

5. Fatty-acid--CoA ligase (octanoate) (FACOAL80), EC 6.2.1.3
   ATP + CoA + Octanoate (n-C8:0) -> AMP + Octanoyl-CoA (n-C8:0CoA) + Diphosphate  (cytosol)
   Genes: AKG07_16425 or (AKG07_06225 or AKG07_12180)